Methane metabolism in Escherichia coli FDA506
Subsystem of AGORA2 Escherichia coli FDA506, a genome-scale metabolic model of Escherichia coli FDA506, version 2.01. It holds 5 reactions and 6 genes.

1. 6-phospho-3-hexuloisomerase (6P3HXI), EC 5.3.1.27
   D-arabino-6-Phospho-hex-3-ulose <=> D-Fructose 6-phosphate  (cytosol)
   Genes: BE93_RS02450 or WP_001149589.1
   MetaNetX MNXR85335

2. alpha,beta-Dihydroxyethyl-TPP:formaldehyde glycolaldehydetransferase (FALDGAT)
   alpha,beta-Dihydroxyethyl-ThDP + formaldehyde <=> glycerone + H+ + Thiamine diphosphate  (cytosol)
   Genes: WP_000006821.1

3. D-Xylulose-5-phosphate:formaldehyde glycolaldehydetransferase (X5PGAT)
   formaldehyde + D-xylulose 5-phosphate(2-) <=> glycerone + Glyceraldehyde 3-phosphate  (cytosol)
   Genes: WP_000006821.1

4. formaldehyde dehydrogenase (FALDH2), EC 1.1.1, 1.1.1.284
   hydroxymethylglutathione + NAD+ <=> S-formylglutathionate(1-) + H+ + NADH  (cytosol)
   Genes: WP_000842102.1 or BE93_RS20480
   MetaNetX MNXR2062

5. S-(hydroxymethyl)glutathione:NADP+ oxidoreductase (SHMGTyOX), EC 1.1.1.284
   S-(hydroxymethyl)glutathione(1-) + NADP+ <=> S-formylglutathionate(1-) + H+ + NADPH  (cytosol)
   Genes: WP_000646142.1 or (WP_000842102.1 or BE93_RS20480)
   MetaNetX MNXR8605